EMBL GEMs Mageeibacillus indolicus UPII9 5, a genome-scale metabolic model of Mageeibacillus indolicus UPII9 5: subsystems with one or two reactions
The model file names no subsystems; reactions are grouped by the subsystem or pathway that their identifiers have in BiGG, VMH, KEGG or MetaCyc, so a group may be only a fragment of its pathway.

Lipids
- Acetyl-CoA + Decanoyl CoA ⇌ 3-Oxododecanoyl-CoA + CoA in the cytosol. Acetyl CoA C acyltransferase  decanoyl CoA (EC 2.3.1.16), no gene assigned.
- NAD+ + Decanoyl CoA ⇌ Trans-Dec-2-enoyl-CoA + H+ + NADH in the cytosol. Acyl CoA dehydrogenase  decanoyl CoA (EC 1.1.1, 1.3.99.3), encoded by WP_012993700.1.

Nucleotide Metabolism
- AMP + Inorganic triphosphate ⇌ ADP + Diphosphate in the cytosol. Adenylate kinase (Inorganic triphosphate) (EC 2.7.4.3), encoded by WP_081470215.1.
- ATP + Ammonium + UTP → ADP + CTP + 2 H+ + Phosphate in the cytosol. CTP synthase  NH3 (EC 6.3.4.2), no gene assigned.

Nucleotides
- DAMP + DATP ⇌ 2 DADP in the cytosol. Adenylate kinase (d form), encoded by WP_081470215.1.

IMP Biosynthesis
- 5-amino-1-(5-phospho-D-ribosyl)imidazole + CO2 ⇌ 5-amino-1-(5-phospho-D-ribosyl)imidazole-4-carboxylate + H+ in the cytosol. Phosphoribosylaminoimidazole carboxylase (EC 4.1.1.21), no gene assigned.

Phenylalanine, tyrosine and tryptophan biosynthesis
- Chorismate + Ammonium → Anthranilate + H+ + H2O + Pyruvate in the cytosol. Anthranilate synthase 2 (EC 4.1.3.27), no gene assigned.

beta-Alanine metabolism
- Beta-Alanine + Pyruvate ⇌ L-Alanine + Malonate semialdehyde in the cytosol. B alanine pyruvate aminotransferase (EC 2.6.1.18), no gene assigned.

Sulfur metabolism
- Adenosine 5'-phosphosulfate + Reduced thioredoxin → AMP + 2 H+ + Sulfite + Oxidized thioredoxin in the cytosol. Adenosine 5'-phosphosulfate reductase; (EC 1.8.4.10), no gene assigned.
- Reduced FMN + O2 + Taurine → Aminoacetaldehyde + FMN + H+ + H2O + Sulfite in the cytosol. FMNH2 dependent monooxygenase, no gene assigned.

ARG transport
- Ornithine [cytosol] + L-Arginine [extracellular space] ⇌ L-Arginine [cytosol] + Ornithine [extracellular space]. Arginine/ornithine antiporter, no gene assigned.

Aromatic Compound degradation
- ATP + CoA + 4 H+ + Benzoate → AMP + Diphosphate + Benzoyl-CoA in the cytosol. Benzoate CoA ligase (EC 6.2.1.25), no gene assigned.
- CoA + 4 H+ + O-Succinylbenzoyl-CoA ⇌ Succinyl-CoA + Benzoyl-CoA in the cytosol. Benzoylsuccinyl-CoA thiolase, no gene assigned.

Nitrogen metabolism
- ATP + CO2 + Ammonium ⇌ ADP + Carbamoyl phosphate + 2 H+ in the cytosol. Carbamate kinase (EC 2.7.2.2), encoded by WP_012993920.1.
- 3 Ubiquinol-8 [cytosol] + 2 H+ [periplasm] + Nitrite [periplasm] → 3 Ubiquinone-8 [cytosol] + 2 H2O [periplasm] + Ammonium [periplasm]. Nitrite Reductase (Ubiquinole-8, periplasm), no gene assigned.

Cellulose Metabolism
- 2 H2O + Cellulose (n=6 repeating units) → 3 Cellobiose in the cytosol. Celluase, no gene assigned.

Secondary transporters
- H+ [extracellular space] + Chorismate [extracellular space] ⇌ Chorismate [cytosol] + H+ [cytosol]. Chorismate transport inout via proton symport, no gene assigned.

Glycerolipid metabolism
- ATP + Dihydroxyacetone → ADP + Dihydroxyacetone phosphate + H+ in the cytosol. Dihydroxyacetone kinase (EC 2.7.1.29), encoded by WP_012993182.1.

Polyprenyl Metabolism
- Farnesyl diphosphate + 7 Isopentenyl diphosphate → 7 Diphosphate + All trans Decaprenyl diphosphate in the cytosol. Decaprenyl synthase (EC 2.5.1.91), no gene assigned.
- Isopentenyl diphosphate + All trans Decaprenyl diphosphate → Diphosphate + Undecaprenyl diphosphate in the cytosol. Undecaprenyl-diphosphate synthase, encoded by WP_012993366.1.

Transport, Outer Membrane
- Fe-enterobactin [extracellular space] + H+ [periplasm] → H+ [cytosol] + Fe-enterobactin [periplasm]. Fe-enterobactin transport via ton system (extracellular), no gene assigned.
- H+ [periplasm] + Salmochelin-S4-Fe-III [extracellular space] → H+ [cytosol] + Salmochelin-S4-Fe-III [periplasm]. Salmochelin S4 Fe III transport via ton system extracellular, no gene assigned.

Galactose metabolism
- Alpha-D-Galactose 1-phosphate + H+ + UTP ⇌ Diphosphate + UDPgalactose in the cytosol. Galactose 1 phosphate uridylyltransferase (EC 2.7.7.64), no gene assigned.

Putative Transporters
- D-Glucarate [extracellular space] + H+ [extracellular space] ⇌ D-Glucarate [cytosol] + H+ [cytosol]. D-glucarate transport via proton symport, reversible, no gene assigned.

Glucan Metabolism
- 3 H2O + Beta-1,3/1,4-glucan (Barley, n=4, Glc beta1->3,4 Glc) → 4 D-Glucose in the cytosol. Glucan hydrolysis by beta-1,4- and beta-1,3 glucosidase, encoded by WP_012993967.1.
- 5 H2O + Beta-1,3/1,4-glucan (Barley, n=6, Glc beta1->3,4 Glc) → 6 D-Glucose in the cytosol. Glucan hydrolysis by beta-1,4- and beta-1,3 glucosidase, encoded by WP_012993967.1.

DGLU transport
- H+ [extracellular space] + D-Glutamate [extracellular space] → D-Glutamate [cytosol] + H+ [cytosol]. D glutamate transport in via proton symport, no gene assigned.

Glutamate metabolism
- L-Glutamine + H2O → L-Glutamate + Ammonium in the periplasm. Glutaminase (EC 6.3.5.5), encoded by WP_012993877.1.

Glyoxylate Metabolism
- ATP + (R)-Glycerate → 3-Phospho-D-glycerate + ADP + H+ in the cytosol. Glycerate kinase (EC 2.7.1.31), no gene assigned.

Glycogen Metabolism
- 1124 H2O + Glycogen (n=1500 repeat units) (glc alpha 1,4/6 glc) → 750 D-Glucose + 375 Maltose in the extracellular space. Glycogen hydrolysis by samylases, encoded by WP_041706093.1.

Glutathione metabolism
- 2 Reduced glutathione + Hydrogen peroxide → Oxidized glutathione + 2 H2O in the cytosol. Glutathione peridoxase (EC 1.11.1.9), encoded by WP_012993257.1.

Butanoate metabolism
- CO2 + H2O ⇌ H+ + Bicarbonate in the cytosol. HCO3 equilibration reaction (EC 4.2.1.1), spontaneous (no gene).

Central Metabolism
- Butanoyl-CoA ⇌ Isobutyryl-CoA in the cytosol. Isobutyryl-CoA mutase (EC 5.4.99.13), no gene assigned.
- ATP + Phosphate + Pyruvate → AMP + H+ + Phosphoenolpyruvate + Diphosphate in the cytosol. Pyruvate,phosphate dikinase. (EC 2.7.9.1), encoded by WP_012992885.1.

Methylglyoxal Metabolism
- Dihydroxyacetone phosphate → Methylglyoxal + Phosphate in the cytosol. Methylglyoxal synthase (EC 4.2.3.3), encoded by WP_012993219.1 (can also be spontaneous).
- H+ + Methylglyoxal + NADPH → L-Lactaldehyde + NADP+ in the cytosol. L-Lactaldehyde:NADP+ 1-oxidoreductase (EC 1.2.1.49), no gene assigned.

Laminarine Metabolism
- H2O + Laminaribiose → 2 D-Glucose in the cytosol. Laminaribiase, encoded by WP_012993967.1.

Fructose and mannose metabolism
- GTP + H+ + D-Mannose 1-phosphate → GDP-D-mannose + Diphosphate in the cytosol. Mannose 1 phosphate guanylyltransferase (EC 2.7.7.13), encoded by WP_012993586.1.

Inositol phosphate metabolism
- D-Glucose 6-phosphate → 1D-myo-Inositol 1-phosphate in the cytosol. Myo Inositol 1 phosphate synthase (EC 5.5.1.4), no gene assigned.

NAD Metabolism
- ATP + Deamino-NAD+ + L-Glutamine + H2O → AMP + L-Glutamate + H+ + NAD+ + Diphosphate in the cytosol. Nicotinate-mononucleotide adenylyltransferase (EC 6.3.5.1), encoded by WP_012993853.1 or WP_095522072.1.
- Phosphate + N Ribosylnicotinamide C11H15N2O5 ⇌ H+ + Nicotinamide + Alpha-D-Ribose 1-phosphate in the cytosol. Purine nucleoside phosphorylase (EC 2.4.2.1), encoded by WP_041705690.1.

Nicotinate and nicotinamide metabolism
- H+ + Nicotinate + 5-Phospho-alpha-D-ribose 1-diphosphate → Nicotinate D-ribonucleotide + Diphosphate in the cytosol. NAPRTase (EC 2.4.2.11), encoded by WP_012992862.1.

Biomass and maintenance functions
- ATP + H2O → ADP + H+ + Phosphate in the cytosol. Nucleoside-triphosphatase (ATP) (EC 3.6.4.9), encoded by WP_012993172.1 or WP_012993401.1 or WP_012993518.1.
- ATP + H2O → ADP + H+ + Phosphate in the cytosol. ATP maintenance requirement (EC 3.6.1.15, 3.6.1.3, 3.6.1.5), spontaneous (no gene).

Nitrite metabolism
- Nitrate + Reduced thioredoxin → H2O + Nitrite + Oxidized thioredoxin in the cytosol. NTRARz, encoded by WP_012993845.1.

Folate biosynthesis
- Chorismate + Ammonium → 4-amino-4-deoxychorismate + H2O in the cytosol. PABB (EC 2.6.1.85), no gene assigned.

Histidine metabolism
- ATP + Alpha-D-Ribose 5-phosphate ⇌ AMP + H+ + 5-Phospho-alpha-D-ribose 1-diphosphate in the cytosol. Phosphoribosylpyrophosphate synthetase (EC 2.7.6.1), encoded by WP_012993403.1 or WP_012993404.1.

Pentose and glucuronate interconversions
- H+ [extracellular space] + Ribitol [extracellular space] → H+ [cytosol] + Ribitol [cytosol]. Ribitol transport in via proton symporter, no gene assigned.
- NAD+ + Ribitol ⇌ H+ + NADH + D-Ribulose in the cytosol. Ribitol dehydrogenase (EC 1.1.1.56), no gene assigned.

SUC transport
- ATP [cytosol] + H2O [cytosol] + Sucrose [extracellular space] → ADP [cytosol] + H+ [cytosol] + Phosphate [cytosol] + Sucrose [cytosol]. Sucrose transport in via ABC transport, no gene assigned.

Phosphate and sulfur
- 4 H+ + 3 NADPH + Sulfite → 3 H2O + Hydrogen sulfide + 3 NADP+ in the cytosol. Sulfite reductase  NADPH2 (EC 1.8.1.2), no gene assigned.

Thiamine metabolism
- H2O + Thiamin → 4-Amino-5-hydroxymethyl-2-methylpyrimidine + 4-Methyl-5-(2-hydroxyethyl)-thiazole + H+ in the cytosol. Thiaminase (EC 3.5.99.2), no gene assigned.

Tryptophan metabolism
- 2-Oxoglutarate + L-Tryptophan ⇌ L-Glutamate + Indolepyruvate in the cytosol. Tryptophan transaminase (EC 2.6.1.27), encoded by WP_012993233.1 or WP_012993502.1 or WP_012993840.1.

Aminosugar metabolism
- H2O + UDP-N-acetyl-D-glucosamine → N-Acetyl-D-mannosamine + H+ + UDP in the cytosol. UDP-N-acetyl-D-glucosamine 2-epimerase (Hydrolysis) (EC 5.1.3.7), encoded by WP_012992772.1.